One subsystem of 1496.3075.PATRIC.KEGGprot.bhi (csbl/cdifficile_diet_interactions), a genome-scale metabolic model of an organism or community that the file does not name: 39 reactions and 47 genes.
The model file names no subsystems; reactions are grouped by the subsystem or pathway that their identifiers have in BiGG, VMH, KEGG or MetaCyc, so a group may be only a fragment of its pathway.
Gene identifiers with a prefix, such as cdf:CD630_34230, appear to be sequence matches in KEGG and can belong to other species.

1. precorrin-6Y:NADP+ oxidoreductase, EC 1.3.1.54
   Precorrin 6B + NADP ⇌ Precorrin 6A + NADPH + H+  (cytosol)
   Genes: cdf:CD630_34230

2. threonine-phosphate synthase, EC 2.7.1.-, 2.7.1.177
   ATP + L-Threonine ⇌ L-Threonine phosphate + ADP + H+  (cytosol)
   Genes: cdf:CD630_34310

3. L-threonine-O-3-phosphate carboxy-lyase, EC 4.1.1.81
   L-Threonine phosphate + H+ → (R)-1-Aminopropan-2-yl phosphate + CO2  (cytosol)
   Genes: cdc:CD196_2533 or cdf:CD630_34320

4. Adenosylcobinamide-Phosphate Synthase, EC 6.3.1.10
   ATP + (R)-1-Aminopropan-2-yl phosphate + Adenosylcobyric acid ⇌ ADP + Phosphate + H+ + Adenosyl cobinamide phosphate  (cytosol)
   Genes: cdc:CD196_3209 or thv:ADU37_CDS17790

5. Adenosyl cobinamide phosphate guanyltransferase, EC 2.7.7.62
   Adenosyl cobinamide phosphate + GTP ⇌ Adenosylcobinamide-GDP + PPi  (cytosol)
   Genes: nid:NPIRD3C_0475 or cdf:CD630_34380

6. Cobs, EC 2.7.8.26
   alpha-Ribazole + Adenosylcobinamide-GDP ⇌ H+ + GMP + Calomide  (cytosol)
   Genes: cdf:CD630_34370

7. Atp:Cob(I)Alamin Co-Beta-Adenosyltransferase, EC 2.5.1.17
   Cbl + ATP ⇌ Calomide + Triphosphate  (cytosol)
   Genes: cdc:CD196_1794

8. rxn04413, EC 2.7.1.156
   Adenosyl cobinamide + GTP ⇌ GDP + H+ + Adenosyl cobinamide phosphate  (cytosol)
   Genes: cdf:CD630_34380

9. Adenosyl cobinamide kinase, EC 2.7.1.156
   Adenosyl cobinamide + ATP ⇌ Adenosyl cobinamide phosphate + ADP + H+  (cytosol)
   Genes: cdf:CD630_34380

10. Ferroxidase, Iron Ii:Oxygen Oxidoreductase, EC 1.16.3.1
   4 Fe2+ + O2 + 4 H+ ⇌ 4 fe3 + 2 H2O  (cytosol)
   Genes: saci:Sinac_7157 or tep:TepRe1_0133 or cdf:CD630_28650 or hcv:FTV88_2344

11. adenosylcobyric acid synthase (glutamine-hydrolysing), EC 6.3.5.10
   Adenosyl cobyrinate diamide + 4 H2O + 4 ATP + 4 L-Glutamine ⇌ Adenosylcobyric acid + 4 ADP + 4 Phosphate + 4 L-Glutamate + 4 H+  (cytosol)
   Genes: cdf:CD630_34350

12. Cobyrinate:L-Glutamine Amido-Ligase (Adp-Forming), EC 6.3.5.11
   Cobyrinate + 2 H2O + 2 ATP + 2 L-Glutamine ⇌ 2 ADP + 2 Phosphate + 2 L-Glutamate + 2 H+ + Cob(II)yrinate diamide  (cytosol)
   Genes: cdc:CD196_3210

13. rxn06887, EC 6.3.5.9
   Hydrogenobyrinate + 2 H2O + 2 ATP + 2 L-Glutamine ⇌ 2 ADP + 2 Phosphate + 2 L-Glutamate + 2 H+ + Hydrogenobyrinate diamide  (cytosol)
   Genes: cdc:CD196_3210

14. Hydrogenobyrinic-Acid-A,C-Diamide:Cobalt Cobalt-Ligase (Adp-Forming), EC 6.6.1.2
   Hydrogenobyrinate diamide + H2O + ATP + Co2+ ⇌ Cob(II)yrinate diamide + ADP + Phosphate + 5 H+  (cytosol)
   Genes: ruk:A4V00_03225

15. adenosylcobyric acid:(R)-1-aminopropan-2-ol ligase (ADP-forming), EC 6.3.1.10
   1-Aminopropan-2-ol + ATP + Adenosylcobyric acid ⇌ ADP + Phosphate + H+ + Adenosyl cobinamide  (cytosol)
   Genes: cdc:CD196_3209 or thv:ADU37_CDS17790

16. S-Adenosyl-L-methionine:precorrin-3B C17-methyltransferase, EC 2.1.1.131
   Precorrin 3B + S-Adenosyl-L-methionine ⇌ Precorrin 4 + S-Adenosyl-homocysteine + 2 H+  (cytosol)
   Genes: cdf:CD630_34240 or fgo:C4N16_00305

17. S-Adenosyl-L-Methionine:Cobalt-Precorrin-5B (C1)-Methyltransferase, EC 2.1.1.195
   Cobalt-precorrin 5B + S-Adenosyl-L-methionine ⇌ S-Adenosyl-homocysteine + H+ + Cobalt-precorrin 6  (cytosol)
   Genes: cdf:CD630_34290 or fpr:FP2_02770 or shi:Shel_21220 or pth:PTH_0951 or fpra:CG447_11805 or fpa:FPR_29210

18. precorrin-3B C17-methyltransferase, EC 2.1.1.131
   Cobalt-precorrin 3 + S-Adenosyl-L-methionine ⇌ Cobalt-precorrin 4 + S-Adenosyl-homocysteine + H+  (cytosol)
   Genes: cdf:CD630_34240 or fgo:C4N16_00305

19. Uroporphyrinogen Methyltransferase, EC 2.1.1.107
   2 S-Adenosyl-L-methionine + UroporphyrinogenIII ⇌ Precorrin 2 + 2 S-Adenosyl-homocysteine + H+  (cytosol)
   Genes: cdf:CD630_34200

20. S-adenosyl-L-methionine:precorrin-4 C11 methyltransferase, EC 2.1.1.133
   S-Adenosyl-L-methionine + Precorrin 4 ⇌ Precorrin 5 + S-Adenosyl-homocysteine + H+  (cytosol)
   Genes: cdf:CD630_34260

21. Precorrin-4 C11-Methyltransferase, EC 2.1.1.133
   S-Adenosyl-L-methionine + Cobalt-precorrin 4 ⇌ Cobalt-precorrin 5 + S-Adenosyl-homocysteine  (cytosol)
   Genes: cdf:CD630_34260

22. Cobalt-Precorrin5A Hydrolase, EC 3.7.1.12
   H2O + Cobalt-precorrin 5 ⇌ H+ + Acetaldehyde + Cobalt-precorrin 5B  (cytosol)
   Genes: cdf:CD630_34250

23. S-Adenosyl-L-methionine:uroporphyrin-III C-methyltransferase, EC 1.3.1.76
   NAD + Precorrin 2 ⇌ NADH + 2 H+ + Sirohydrochlorin  (cytosol)
   Genes: cdc:CD196_3194

24. Anaerobic Cobalt Chelatase, EC 4.99.1.3
   Co2+ + Sirohydrochlorin ⇌ Cobalt-precorrin 2 + 2 H+  (cytosol)
   Genes: tsg:HLK68_10090 or kal:KALB_1452

25. Sirohydrochlorin Ferrochelatase, EC 4.99.1.4
   Sirohydrochlorin + Fe2+ ⇌ Siroheme + 2 H+  (cytosol)
   Genes: cdc:CD196_3194

26. precorrin-6A reductase, EC 1.3.1.54
   Cobalt-precorrin 6 + NADPH + 2 H+ ⇌ Cobalt-precorrin 6B + NADP  (cytosol)
   Genes: cdf:CD630_34230

27. RXN-10642, EC 4.1.1.37
   UroporphyrinogenI + 4 H+ → CoproporphyrinogenI + 4 CO2  (cytosol)
   Genes: cdc:CD196_1655

28. (S)-4-Amino-5-oxopentanoate 4,5-aminomutase, EC 5.4.3.8
   L-Glutamate1-semialdehyde ⇌ 5-Aminolevulinate  (cytosol)
   Genes: ncn:BZZ01_15460

29. 5-Aminolevulinate hydro-lyase(adding 5-aminolevulinate and, EC 4.2.1.24
   2 5-Aminolevulinate → Porphobilinogen + 2 H2O + H+  (cytosol)
   Genes: cdf:CD630_34190

30. (4-[2-carboxyethyl]-3-[carboxymethyl]pyrrol-2-yl)methyltransferase (hydrolysing), EC 2.5.1.61, 4.3.1.8
   H2O + 4 Porphobilinogen → 4 NH3 + Hydroxymethylbilane  (cytosol)
   Genes: cdf:CD630_34210

31. Hydroxymethylbilane hydro-lyase(cyclizing), EC 4.2.1.75
   Hydroxymethylbilane ⇌ UroporphyrinogenIII + H2O  (cytosol)
   Genes: cdf:CD630_34200 or ial:IALB_0540

32. Uroporphyrinogen Iii Decarboxylase, EC 4.1.1.37
   4 H+ + UroporphyrinogenIII → 4 CO2 + CoproporphyrinogenIII  (cytosol)
   Genes: cdc:CD196_1655

33. Coproporphyrinogen-Iii:S-Adenosyl-L-Methionine Oxidoreductase(Decarboxylating), EC 1.3.98.3, 1.3.99.22
   CoproporphyrinogenIII + 2 S-Adenosyl-L-methionine ⇌ ProtoporphyrinogenIX + 2 5'-Deoxyadenosine + 2 CO2 + 2 L-Methionine  (cytosol)
   Genes: grl:LPB144_08830 or roc:HF520_03170 or rus:RBI_I01273 or dca:Desca_0473

34. protoporphyrinogen IX:menaquinone oxidoreductase, EC 1.3.5.3
   ProtoporphyrinogenIX + 3 mql7 ⇌ Protoporphyrin + 3 Menaquinol  (cytosol)
   Genes: cdc:CD196_1602 or mhaz:BHR79_08075

35. Magnesium-protoporphyrin IX chelatase, EC 6.6.1.1
   Mg + H2O + ATP + Protoporphyrin ⇌ Mg-protoporphyrin IX + ADP + Phosphate + 3 H+  (cytosol)
   Genes: cyb:CYB_0714

36. CobT, EC 2.4.2.21
   Dimethylbenzimidazole + Nicotinate ribonucleotide ⇌ alpha-Ribazole 5'-phosphate + H+ + Niacin  (cytosol)
   Genes: cdf:CD630_34390

37. alpha-ribazole 5-phosphate phosphatase, EC 3.1.3.73
   H2O + alpha-Ribazole 5'-phosphate → alpha-Ribazole + Phosphate  (cytosol)
   Genes: cdc:CD196_3212 or thep:DYI95_010310

38. precorrin-8X methylmutase, EC 5.4.1.2, 5.4.99.60
   Cobalt-precorrin 8 ⇌ H+ + Cobyrinate  (cytosol)
   Genes: cdf:CD630_34300

39. Precorrin 8X 11,12-methylmutase, EC 5.4.1.2, 5.4.99.61
   Precorrin 8 + 3 H+ ⇌ Hydrogenobyrinate  (cytosol)
   Genes: cdf:CD630_34300

Genes: nid:NPIRD3C_0475, cdf:CD630_34380, cdf:CD630_34230, grl:LPB144_08830, roc:HF520_03170, rus:RBI_I01273, dca:Desca_0473, cdf:CD630_34310, cdf:CD630_34290, fpr:FP2_02770, shi:Shel_21220, pth:PTH_0951, fpra:CG447_11805, fpa:FPR_29210, cdf:CD630_34190, saci:Sinac_7157, tep:TepRe1_0133, cdf:CD630_28650, hcv:FTV88_2344, cdf:CD630_34350, cdf:CD630_34240, fgo:C4N16_00305, cdf:CD630_34200, ial:IALB_0540, cdc:CD196_1602, mhaz:BHR79_08075, cdc:CD196_2533, cdf:CD630_34320, cdc:CD196_1794, cdf:CD630_34370, tsg:HLK68_10090, kal:KALB_1452, cdf:CD630_34260, cdc:CD196_1655, cdc:CD196_3194, ruk:A4V00_03225, cdc:CD196_3210, ncn:BZZ01_15460, cdc:CD196_3209, thv:ADU37_CDS17790, cdf:CD630_34390, cdf:CD630_34300, cyb:CYB_0714, cdc:CD196_3212, thep:DYI95_010310, cdf:CD630_34250, cdf:CD630_34210

Subsystem: Porphyrin and chlorophyll metabolism